EMBL GEMs Corynebacterium aurimucosum 1237 CAUR: Reactions with no subsystem
Organism: Corynebacterium aurimucosum 1237 CAUR
6 reactions and 4 genes.

1. Acetohydroxy acid isomeroreductase, EC 1.1.1.86
   (S)-2-Acetolactate + H+ + NADPH → (R)-2,3-Dihydroxy-3-methylbutanoate + NADP+  (cytosol)
   Genes: WP_049360956.1

2. Nicotinate phosphoribosyltransferase
   Nicotinate D-ribonucleotide + Diphosphate ⇌ H+ + Nicotinate + 5-Phospho-alpha-D-ribose 1-diphosphate  (cytosol)
   Genes: WP_049361007.1

3. Phosphoglycerate mutase, EC 5.4.2.12
   3-Phospho-D-glycerate ⇌ D-Glycerate 2-phosphate  (cytosol)
   Genes: WP_049361623.1

4. PPGKr, EC 3.1.3.9
   D-Glucose 6-phosphate + H2O → D-Glucose + Phosphate  (cytosol)
   Genes: WP_049361239.1

5. Xylose isomerase, EC 5.3.1.5
   D-Fructose → D-Glucose  (cytosol)

6. Biomass reaction
   0.000215957 10-Formyltetrahydrofolate + 0.497466 L-Alanine + 0.000215957 S-Adenosyl-L-methionine + 0.286451 L-Arginine + 0.233442 L-Asparagine + 0.233442 L-Aspartate + 52.4155 ATP + 0.00504062 Calcium + 0.00504062 Chloride + 0.000557809 CoA + 9.68419e-05 Co2+ + 0.129292 CTP + 0.000686609 Cu2+ + 0.0886878 L-Cysteine + 0.0253397 DATP + 0.0261638 DCTP + 0.0261638 DGTP + 0.0253397 DTTP + 0.000215957 FAD + 0.00650293 Fe2+ + 0.00756142 Fe3+ + 0.254849 L-Glutamine + 0.254849 L-Glutamate + 0.59329 Glycine + 0.208303 GTP + 47.0666 H2O + 0.0917461 L-Histidine + 0.281354 L-Isoleucine + 0.189029 Potassium + 0.436303 L-Leucine + 0.332324 L-Lysine + 0.148832 L-Methionine + 0.00840103 Magnesium + 0.000215957 5,10-Methylenetetrahydrofolate + 0.000669178 Mn2+ + 9.68419e-05 Menaquinol 8 + 0.00177318 NAD+ + 0.000432883 NADP+ + 0.179414 L-Phenylalanine + 0.214074 L-Proline + 0.000215957 Pyridoxal 5'-phosphate + 0.000215957 Riboflavin + 0.208977 L-Serine + 0.004201 Sulfate + 0.000215957 5,6,7,8-Tetrahydrofolate + 0.000215957 Thiamine diphosphate + 0.245675 L-Threonine + 0.0550478 L-Tryptophan + 0.133541 L-Tyrosine + 0.0968419 Undecaprenyl-diphospho-N-acetylmuramoyl-(N-acetylglucosamine)-L-ala-D-glu-meso-2,6-diaminopimeloyl-D-ala-D-ala + 0.139553 UTP + 0.409798 L-Valine + 0.000330231 Zinc → 52.2462 ADP + 52.2462 H+ + 52.242 Phosphate + 0.749462 Diphosphate  (cytosol)

Genes: WP_049360956.1, WP_049361007.1, WP_049361623.1, WP_049361239.1